One subsystem of reduced_model_S5 (LewisLabUCSD/iCHO3K), a genome-scale metabolic model of an organism or community that the file does not name: 5 reactions and 6 genes.

1. cysteinesulfinic acid oxidase
   o2 + 2 3-sulfino-l-alanine -> 2 l-cysteate  (cytosol)

2. 3-Sulfoalanine carboxy-lyase, EC 4.1.1.15, 4.1.1.29
   H+ + l-cysteate -> co2 + taurine c2h7no3s  (cytosol)
   Genes: Csad or Gad1

3. taurine transport (sodium symport) (cytosol to peroxisome)
   2 sodium [cytosol] + chloride [cytosol] + taurine c2h7no3s [cytosol] <-> 2 sodium [peroxisome] + chloride [peroxisome] + taurine c2h7no3s [peroxisome]
   Genes: Slc6a6

4. BiGGRxn36
   H+ + 3-sulfino-l-alanine <-> co2 + hypotaurine; 2-aminoethanesulfinic acid  (cytosol)
   Genes: Gadl1 or Gad1 or Gad2

5. Cysteamine dioxygenase, EC 1.13.11.19
   o2 + cysteamine -> H+ + hypotaurine; 2-aminoethanesulfinic acid  (cytosol)
   Genes: LOC113833430

Genes: Gadl1, Gad1, Gad2, LOC113833430, Csad, Slc6a6

Subsystem: TAURINE AND HYPOTAURINE METABOLISM